Path2Models BMID000000142737: Lipoic acid metabolism
Organism: Corynebacterium pseudotuberculosis 1/06-A
4 reactions and 2 genes.
The model assigns no subsystems; reactions are grouped by the KEGG pathway of their KEGG reaction, so a group may be only a fragment of its pathway. Arrows are two-way because the pipeline did not curate directions.

1. protein N6-(octanoyl)lysine:sulfur sulfurtransferase (MNXR60506_i), EC 2.8.1.8
   2 5'-deoxyadenosine + 2 L-methionine zwitterion + a [lipoyl-carrier protein] N6-lipoyl-L-lysine <-> 2 S-adenosyl-L-methionine + Protein N6-(octanoyl)lysine + 2 a sulfur acceptor  (intracellular)
   Genes: Cp106_1425

2. octanoyl-[acp]:protein N6-octanoyltransferase (MNXR48828_i), EC 2.3.1.181
   apoprotein + octanoyl-[acyl-carrier protein] <-> Protein N6-(octanoyl)lysine + holo-[acyl-carrier protein]  (intracellular)
   Genes: Cp106_1424

3. lipoyl-[acp]:protein N6-lipoyltransferase (MNXR60508_i), EC 2.3.1.181
   holo-[acyl-carrier protein] + a [lipoyl-carrier protein] N6-lipoyl-L-lysine <-> Lipoyl-[acp] + apoprotein  (intracellular)
   Genes: Cp106_1424

4. octanoyl-[acp]:sulfur sulfurtransferase (MNXR60507_i), EC 2.8.1.8
   2 5'-deoxyadenosine + 2 L-methionine zwitterion + Lipoyl-[acp] <-> 2 S-adenosyl-L-methionine + 2 a sulfur acceptor + octanoyl-[acyl-carrier protein]  (intracellular)
   Genes: Cp106_1425

Genes: Cp106_1425, Cp106_1424